Terpenoid backbone biosynthesis in Firmicutes bacterium CAG:145
Subsystem of 1263005.0 (lanl/friendlyNets), a genome-scale metabolic model of Firmicutes bacterium CAG:145. It holds 12 reactions and 7 genes.
The model file names no subsystems; reactions are grouped by the subsystem or pathway that their identifiers have in BiGG, VMH, KEGG or MetaCyc, so a group may be only a fragment of its pathway.

1. 1-Deoxy-D-xylulose-5-phosphate isomeroreductase, EC 1.1.1.267
   2-C-methyl-D-erythritol4-phosphate + NADP <=> 1-deoxy-D-xylulose5-phosphate + NADPH + H+  (cytosol)
   Genes: CDB02711.1

2. (R)-Mevalonate:NADP+ oxidoreductase (CoA acylating), EC 1.1.1.34
   HMG-CoA + 2 NADPH + 2 H+ => Mevalonic acid + 2 NADP + CoA  (cytosol)
   Genes: CDB03509.1 or CDB03520.1

3. ATP:4-(Cytidine 5'-diphospho)-2-C-methyl-D-erythritol 2-phosphotransferase, EC 2.7.1.148
   4--cytidine5-diphospho-2-C-methyl-D-erythritol + ATP => ADP + H+ + 2-phospho-4--cytidine5-diphospho-2-C-methyl-D-erythritol  (cytosol)
   Genes: CDB01929.1

4. 2-Phospho-4-(cytidine 5'-diphospho)-2-C-methyl-D-erythritol CMP-lyase (cyclizing), EC 4.6.1.12
   2-phospho-4--cytidine5-diphospho-2-C-methyl-D-erythritol <=> 2-C-methyl-D-erythritol2-4-cyclodiphosphate + CMP  (cytosol)
   Genes: CDB02642.1

5. isopentenyl phosphate kinase, EC 2.7.4.-, 2.7.4.26
   ATP + H+ + Isopentenyl phosphate => ADP + Isopentenyldiphosphate  (cytosol)

6. Geranyl-diphosphate:isopentenyl-diphosphate geranyltrans-transferase, EC 2.5.1.10
   Geranyldiphosphate + Isopentenyldiphosphate => PPi + H+ + Farnesyldiphosphate  (cytosol)
   Genes: CDB02435.1

7. (2E,6E)-farnesyl-diphosphate:isopentenyl-diphosphate farnesyltranstransferase (adding 4 isopentenyl units), EC 2.5.1.30
   4 Isopentenyldiphosphate + Farnesyldiphosphate => 4 PPi + 4 H+ + all-trans-Heptaprenyl diphosphate  (cytosol)
   Genes: CDB01969.1

8. Isopentenyl-diphosphate delta3-delta2-isomerase, EC 5.3.3.2
   Isopentenyldiphosphate => DMAPP  (cytosol)

9. Dimethylallyl-diphosphate:isopentenyl-diphosphate, EC 2.5.1.1
   Isopentenyldiphosphate + DMAPP => PPi + H+ + Geranyldiphosphate  (cytosol)

10. (2E,6E)-farnesyl-diphosphate:isopentenyl-diphosphate cistransferase (adding 8 isopentenyl units), EC 2.5.1.31
   7 Isopentenyldiphosphate + trans,trans,cis-Geranylgeranyl diphosphate => 7 PPi + 7 H+ + Bactoprenyl diphosphate  (cytosol)

11. S-Adenosyl-L-methionine:protein-C-terminal-S-farnesyl-L-cysteine O-methyltransferase, EC 2.1.1.100
   Protein C-terminal S-farnesyl-L-cysteine methyl ester + S-Adenosyl-homocysteine => Protein C-terminal S-farnesyl-L-cysteine + S-Adenosyl-L-methionine  (cytosol)

12. prenylcycteine methylesterase, EC 3.1.1.-
   H+ + Methanol + Protein C-terminal S-farnesyl-L-cysteine => H2O + Protein C-terminal S-farnesyl-L-cysteine methyl ester  (cytosol)